tmp_flux (matthiaskoenig/model-embedding): Reactions with no subsystem (part 3 of 5)
Organism: an organism or community that the file does not name
773 reactions.

- H+ cytosol cytosol + 5-formimidoyltetrahydrofolic acid cytosol cytosol <=> (6R)-5,10-methenyltetrahydrofolic acid cytosol cytosol + NH3 cytosol cytosol in the only_compartment. 5-Formiminotetrahydrofolate ammonia-lyase (cyclizing) cytosol, no gene assigned.
- IMP cytosol cytosol + NH3 cytosol cytosol + NADP cytosol cytosol <=> H+ cytosol cytosol + NADPH cytosol cytosol + GMP cytosol cytosol in the only_compartment. GMP reductase cytosol, no gene assigned.
- NADP cytosol cytosol + L-malate cytosol cytosol <=> CO2 cytosol cytosol + H+ cytosol cytosol + NADPH cytosol cytosol + pyruvate [pyr] cytosol cytosol in the only_compartment. malic enzyme [ME] cytosol, no gene assigned.
- dihydrofolic acid cytosol cytosol + NADP cytosol cytosol <=> folate cytosol cytosol + H+ cytosol cytosol + NADPH cytosol cytosol in the only_compartment. Dihydrofolate:NADP+ oxidoreductase cytosol, no gene assigned.
- NADP cytosol cytosol + L-proline cytosol cytosol <=> (S)-1-pyrroline-5-carboxylic acid cytosol cytosol + H+ cytosol cytosol + NADPH cytosol cytosol in the only_compartment. L-Proline:NADP+ 5-oxidoreductase cytosol, no gene assigned.
- succinic semialdehyde cytosol cytosol + H2O cytosol cytosol + NAD [NAD] cytosol cytosol <=> succinate cytosol cytosol + H+ cytosol cytosol + NADH [NADH] cytosol cytosol in the only_compartment. Succinate-semialdehyde:NAD+ oxidoreductase cytosol, no gene assigned.
- NADP cytosol cytosol + trans-4-hydroxy-L-proline cytosol cytosol <=> H+ cytosol cytosol + NADPH cytosol cytosol + (3R,5S)-1-pyrroline-3-hydroxy-5-carboxylic acid cytosol cytosol in the only_compartment. trans-4-Hydroxy-L-proline:NADP+ 5-oxidoreductase cytosol, no gene assigned.
- NAD [NAD] cytosol cytosol + 3-Phospho-D-glycerate [PG3] cytosol cytosol <=> 3-phosphonooxypyruvic acid cytosol cytosol + H+ cytosol cytosol + NADH [NADH] cytosol cytosol in the only_compartment. 3-Phospho-D-glycerate:NAD+ 2-oxidoreductase cytosol, no gene assigned.
- isocitrate cytosol cytosol + NADP cytosol cytosol <=> CO2 cytosol cytosol + alpha-ketoglutarate cytosol cytosol + H+ cytosol cytosol + NADPH cytosol cytosol in the only_compartment. isocitrate dehydrogenase (NADP+) cytosol, no gene assigned.
- L-kynurenine cytosol cytosol + H+ cytosol cytosol + NADPH cytosol cytosol + 02 cytosol cytosol <=> 3-hydroxy-L-kynurenine cytosol cytosol + NADP cytosol cytosol + H2O cytosol cytosol in the only_compartment. kynurenine 3-monooxygenase cytosol, no gene assigned.
- succinic semialdehyde cytosol cytosol + H2O cytosol cytosol + NADP cytosol cytosol <=> succinate cytosol cytosol + H+ cytosol cytosol + NADPH cytosol cytosol in the only_compartment. Succinate-semialdehyde:NADP+ oxidoreductase cytosol, no gene assigned.
- IMP cytosol cytosol + H2O cytosol cytosol + NAD [NAD] cytosol cytosol <=> xanthosine 5'-phosphate cytosol cytosol + H+ cytosol cytosol + NADH [NADH] cytosol cytosol in the only_compartment. IMP dehydrogenase cytosol, no gene assigned.
- NADP cytosol cytosol + 2-oxoadipic acid cytosol cytosol + NH3 cytosol cytosol <=> H2O cytosol cytosol + 2-aminomuconic acid cytosol cytosol + H+ cytosol cytosol + NADPH cytosol cytosol in the only_compartment. 2-Oxoadipate + NH3 + NADP+ <=> 2-Aminomuconate + NADPH + H+ + H2O cytosol, no gene assigned.
- NAD [NAD] cytosol cytosol + 2-oxoadipic acid cytosol cytosol + CoA cytosol cytosol <=> CO2 cytosol cytosol + glutaryl-CoA cytosol cytosol + H+ cytosol cytosol + NADH [NADH] cytosol cytosol in the only_compartment. dihydrolipoyl dehydrogenase cytosol, no gene assigned.
- 2 H2O cytosol cytosol + NADP cytosol cytosol + (3R,5S)-1-pyrroline-3-hydroxy-5-carboxylic acid cytosol cytosol <=> erythro-4-hydroxy-L-glutamate(1-) cytosol cytosol + H+ cytosol cytosol + NADPH cytosol cytosol in the only_compartment. L-1-Pyrroline-3-hydroxy-5-carboxylate:NADP+ oxidoreductase cytosol, no gene assigned.
- 2-aminomuconic 6-semialdehyde cytosol cytosol + H2O cytosol cytosol + NAD [NAD] cytosol cytosol <=> 2-aminomuconic acid cytosol cytosol + H+ cytosol cytosol + NADH [NADH] cytosol cytosol in the only_compartment. aminomuconate-semialdehyde dehydrogenase cytosol, no gene assigned.
- H2O cytosol cytosol + NAD [NAD] cytosol cytosol + acetaldehyde cytosol cytosol <=> acetic acid cytosol cytosol + H+ cytosol cytosol + NADH [NADH] cytosol cytosol in the only_compartment. aldehyde dehydrogenase (NAD+) cytosol, no gene assigned.
- H2O cytosol cytosol + NADP cytosol cytosol + L-saccharopine cytosol cytosol <=> H+ cytosol cytosol + alpha-ketoglutarate cytosol cytosol + L-lysine cytosol cytosol + NADPH cytosol cytosol in the only_compartment. saccharopine dehydrogenase cytosol, no gene assigned.
- NADP cytosol cytosol + 6-phospho-D-gluconic acid cytosol cytosol <=> CO2 cytosol cytosol + H+ cytosol cytosol + D-ribulose 5-phosphate cytosol cytosol + NADPH cytosol cytosol in the only_compartment. phosphogluconate dehydrogenase [6PGD] cytosol, no gene assigned.
- NADH [NADH] cytosol cytosol + H+ cytosol cytosol + 6,7-dihydrobiopterin cytosol cytosol <=> 5,6,7,8-tetrahydrobiopterin cytosol cytosol + NAD [NAD] cytosol cytosol in the only_compartment. 5,6,7,8-tetrahydrobiopterin:NAD+ oxidoreductase cytosol, no gene assigned.
- (S)-1-pyrroline-5-carboxylic acid cytosol cytosol + 2 H2O cytosol cytosol + NAD [NAD] cytosol cytosol <=> L-glutamate cytosol cytosol + H+ cytosol cytosol + NADH [NADH] cytosol cytosol in the only_compartment. (S)-1-pyrroline-5-carboxylate:NAD+ oxidoreductase cytosol, no gene assigned.
- H+ cytosol cytosol <=> H+ cytosol cytosol ex in the only_compartment. ID_13622_cytosol_tr, no gene assigned.
- NADH [NADH] cytosol cytosol <=> NADH [NADH] cytosol cytosol ex in the only_compartment. ID_13623_cytosol_tr, no gene assigned.
- gamma-aminobutyric acid [GABA] cytosol cytosol + alpha-ketoglutarate cytosol cytosol <=> succinic semialdehyde cytosol cytosol + L-glutamate cytosol cytosol in the only_compartment. 4-Aminobutanoate:2-oxoglutarate aminotransferase cytosol, no gene assigned.
- L-glutamate cytosol cytosol <=> CO2 cytosol cytosol + gamma-aminobutyric acid [GABA] cytosol cytosol in the only_compartment. L-glutamate 1-carboxy-lyase cytosol, no gene assigned.
- gamma-aminobutyric acid [GABA] cytosol cytosol <=> gamma-aminobutyric acid [GABA] cytosol cytosol ex in the only_compartment. ID_22082_cytosol_tr, no gene assigned.
- L-glutamate cytosol cytosol + L-aspartate mitochondrial matrix mitochondrial matrix <=> L-glutamate mitochondrial matrix mitochondrial matrix + L-aspartate cytosol cytosol in the only_compartment. Aspartate-glutamate carrier [AGC] mitochondrial membrane, no gene assigned.
- L-isoleucine mitochondrial matrix mitochondrial matrix + alpha-ketoglutarate mitochondrial matrix mitochondrial matrix <=> L-glutamate mitochondrial matrix mitochondrial matrix + (S)-3-methyl-2-oxopentanoic acid mitochondrial matrix mitochondrial matrix in the only_compartment. branched-chain-amino-acid transaminase mitochondrial matrix, no gene assigned.
- L-glutamate mitochondrial matrix mitochondrial matrix + acetyl-CoA mitochondrial matrix mitochondrial matrix <=> CoA mitochondrial matrix mitochondrial matrix + N-Acetyl-L-glutamate mitochondrial matrix mitochondrial matrix in the only_compartment. amino-acid N-acetyltransferase mitochondrial matrix, no gene assigned.
- citrate mitochondrial matrix mitochondrial matrix + CoA mitochondrial matrix mitochondrial matrix <=> H2O mitochondrial matrix mitochondrial matrix + acetyl-CoA mitochondrial matrix mitochondrial matrix + oxaloacetate [OA] mitochondrial matrix mitochondrial matrix in the only_compartment. citrate synthase [CS] mitochondrial matrix, no gene assigned.
- (S)-3-hydroxy-3-methylglutaryl-CoA mitochondrial matrix mitochondrial matrix <=> acetoacetate mitochondrial matrix mitochondrial matrix + acetyl-CoA mitochondrial matrix mitochondrial matrix in the only_compartment. Hydroxymethylglutaryl-CoA lyase mitochondrial matrix, no gene assigned.
- propionyl-CoA mitochondrial matrix mitochondrial matrix + acetyl-CoA mitochondrial matrix mitochondrial matrix <=> 2-methylacetoacetyl-CoA mitochondrial matrix mitochondrial matrix + CoA mitochondrial matrix mitochondrial matrix in the only_compartment. acetyl-CoA C-acetyltransferase mitochondrial matrix, no gene assigned.
- H2O mitochondrial matrix mitochondrial matrix + (R)-methylmalonyl-CoA mitochondrial matrix mitochondrial matrix <=> methylmalonic acid mitochondrial matrix mitochondrial matrix + CoA mitochondrial matrix mitochondrial matrix in the only_compartment. (R)-Methylmalonyl-CoA + H2O <=> Methylmalonate + CoA mitochondrial matrix, no gene assigned.
- methylmalonic acid mitochondrial matrix mitochondrial matrix <=> methylmalonic acid mitochondrial matrix mitochondrial matrix ex in the only_compartment. ID_13718_mitochondrial_matrix_tr, no gene assigned.
- succinate mitochondrial matrix mitochondrial matrix + ATP [ATP] mitochondrial matrix mitochondrial matrix + CoA mitochondrial matrix mitochondrial matrix <=> succinyl-CoA mitochondrial matrix mitochondrial matrix + P mitochondrial matrix mitochondrial matrix + ADP [ADP] mitochondrial matrix mitochondrial matrix in the only_compartment. Succinate-CoA ligase (ADP-forming) mitochondrial matrix, no gene assigned.
- ATP [ATP] mitochondrial matrix mitochondrial matrix <=> P mitochondrial matrix mitochondrial matrix + ADP [ADP] mitochondrial matrix mitochondrial matrix in the only_compartment. ATP consuming processes mitochondrial matrix, no gene assigned.
- P mitochondrial matrix mitochondrial matrix <=> P mitochondrial matrix mitochondrial matrix ex in the only_compartment. ID_13652_mitochondrial_matrix_tr, no gene assigned.
- succinyl-CoA mitochondrial matrix mitochondrial matrix <=> succinyl-CoA mitochondrial matrix mitochondrial matrix ex in the only_compartment. ID_14353_mitochondrial_matrix_tr, no gene assigned.
- H2O mitochondrial matrix mitochondrial matrix + acetyl-CoA mitochondrial matrix mitochondrial matrix <=> acetic acid mitochondrial matrix mitochondrial matrix + CoA mitochondrial matrix mitochondrial matrix in the only_compartment. acetyl-CoA hydrolase mitochondrial matrix, no gene assigned.
- [C16]-fatty-acyl-CoA cytosol cytosol + CoA mitochondrial matrix mitochondrial matrix <=> [C16]-fatty-acyl-CoA mitochondrial matrix mitochondrial matrix + CoA cytosol cytosol in the only_compartment. [C16]-fatty-acyl-CoA transport mitochondrial inner membrane, no gene assigned.
- glycine cytosol cytosol + acetyl-CoA cytosol cytosol <=> L-2-amino-3-oxobutanoate cytosol cytosol + CoA cytosol cytosol in the only_compartment. Acetyl-CoA:glycine C-acetyltransferase cytosol, no gene assigned.
- L-2-amino-3-oxobutanoate cytosol cytosol <=> L-2-amino-3-oxobutanoate cytosol cytosol ex in the only_compartment. ID_13869_cytosol_tr, no gene assigned.
- alpha-ketobutyrate cytosol cytosol + CoA cytosol cytosol <=> propionyl-CoA cytosol cytosol + formic acid cytosol cytosol in the only_compartment. formate C-acetyltransferase cytosol, no gene assigned.
- N-formyl-L-kynurenine cytosol cytosol + H2O cytosol cytosol <=> L-kynurenine cytosol cytosol + formic acid cytosol cytosol in the only_compartment. arylformamidase_cytosol, no gene assigned.
- L-kynurenine cytosol cytosol <=> L-kynurenine cytosol cytosol ex in the only_compartment. ID_14058_cytosol_tr, no gene assigned.
- formic acid cytosol cytosol <=> formic acid cytosol cytosol ex in the only_compartment. ID_14059_cytosol_tr, no gene assigned.
- propionyl-CoA cytosol cytosol <=> propionyl-CoA cytosol cytosol ex in the only_compartment. ID_14242_cytosol_tr, no gene assigned.
- ATP [ATP] cytosol cytosol + acetic acid cytosol cytosol + CoA cytosol cytosol <=> pyrophosphate [PP] cytosol cytosol + acetyl-CoA cytosol cytosol + AMP [AMP] cytosol cytosol in the only_compartment. Acetate-CoA ligase [ACS] cytosol, no gene assigned.
- pyrophosphate [PP] cytosol cytosol <=> pyrophosphate [PP] cytosol cytosol ex in the only_compartment. ID_13666_cytosol_tr, no gene assigned.
- malonyl-CoA cytosol cytosol <=> CO2 cytosol cytosol + acetyl-CoA cytosol cytosol in the only_compartment. malonyl-CoA decarboxylase [MCD] cytosol, no gene assigned.
- acetyl-CoA cytosol cytosol <=> acetyl-CoA cytosol cytosol ex in the only_compartment. ID_13675_cytosol_tr, no gene assigned.
- CoA cytosol cytosol <=> CoA cytosol cytosol ex in the only_compartment. ID_13910_cytosol_tr, no gene assigned.
- [C16]-fatty-acyl-CoA mitochondrial matrix mitochondrial matrix <=> [C16]-fatty-acyl-CoA mitochondrial matrix mitochondrial matrix ex in the only_compartment. ID_15926_mitochondrial_matrix_tr, no gene assigned.
- ATP [ATP] mitochondrial matrix mitochondrial matrix + acetic acid mitochondrial matrix mitochondrial matrix + CoA mitochondrial matrix mitochondrial matrix <=> pyrophosphate [PP] mitochondrial matrix mitochondrial matrix + acetyl-CoA mitochondrial matrix mitochondrial matrix + AMP [AMP] mitochondrial matrix mitochondrial matrix in the only_compartment. Acetate-CoA ligase [ACS] mitochondrial matrix, no gene assigned.
- pyrophosphate [PP] mitochondrial matrix mitochondrial matrix <=> pyrophosphate [PP] mitochondrial matrix mitochondrial matrix ex in the only_compartment. ID_13666_mitochondrial_matrix_tr, no gene assigned.
- acetyl-CoA mitochondrial matrix mitochondrial matrix <=> acetyl-CoA mitochondrial matrix mitochondrial matrix ex in the only_compartment. ID_13675_mitochondrial_matrix_tr, no gene assigned.
- dihydrolipoamide mitochondrial matrix mitochondrial matrix + glutaryl-CoA mitochondrial matrix mitochondrial matrix <=> S(8)-glutaryldihydrolipoamide mitochondrial matrix mitochondrial matrix + CoA mitochondrial matrix mitochondrial matrix in the only_compartment. dihydrolipoyllysine-residue succinyltransferase mitochondrial matrix, no gene assigned.
- CoA mitochondrial matrix mitochondrial matrix <=> CoA mitochondrial matrix mitochondrial matrix ex in the only_compartment. ID_13910_mitochondrial_matrix_tr, no gene assigned.
- lipoamide mitochondrial matrix mitochondrial matrix + 2-oxoadipic acid mitochondrial matrix mitochondrial matrix <=> CO2 mitochondrial matrix mitochondrial matrix + S(8)-glutaryldihydrolipoamide mitochondrial matrix mitochondrial matrix in the only_compartment. oxoglutarate dehydrogenase (succinyl-transferring) mitochondrial matrix, no gene assigned.
- S(8)-glutaryldihydrolipoamide mitochondrial matrix mitochondrial matrix <=> S(8)-glutaryldihydrolipoamide mitochondrial matrix mitochondrial matrix ex in the only_compartment. ID_14940_mitochondrial_matrix_tr, no gene assigned.
- acetic acid mitochondrial matrix mitochondrial matrix <=> acetic acid cytosol cytosol in the only_compartment. acetate transport mitochondrial membrane, no gene assigned.
- acetic acid cytosol cytosol <=> acetic acid blood circulation blood circulation in the only_compartment. acetate export plasma membrane, no gene assigned.
- acetic acid blood circulation blood circulation <=> acetic acid blood circulation blood circulation ex in the only_compartment. ID_14769_blood_circulation_tr, no gene assigned.
- acetic acid cytosol cytosol <=> acetic acid cytosol cytosol ex in the only_compartment. ID_14769_cytosol_tr, no gene assigned.
- acetic acid mitochondrial matrix mitochondrial matrix <=> acetic acid mitochondrial matrix mitochondrial matrix ex in the only_compartment. ID_14769_mitochondrial_matrix_tr, no gene assigned.
- 2-methylacetoacetyl-CoA mitochondrial matrix mitochondrial matrix <=> 2-methylacetoacetyl-CoA mitochondrial matrix mitochondrial matrix ex in the only_compartment. ID_14243_mitochondrial_matrix_tr, no gene assigned.
- acetoacetate mitochondrial matrix mitochondrial matrix <=> CO2 mitochondrial matrix mitochondrial matrix + acetone mitochondrial matrix mitochondrial matrix in the only_compartment. acetoacetate carboxy-lyase (acetone-forming) mitochondrial matrix, no gene assigned.
- acetone mitochondrial matrix mitochondrial matrix + ADP [ADP] mitochondrial matrix mitochondrial matrix <=> acetone cytosol cytosol + ADP [ADP] cytosol cytosol in the only_compartment. acetone export mitochondrial membrane, no gene assigned.
- acetone cytosol cytosol <=> acetone blood circulation blood circulation in the only_compartment. acetone export plasma membrane, no gene assigned.
- acetone blood circulation blood circulation <=> acetone blood circulation blood circulation ex in the only_compartment. ID_13810_blood_circulation_tr, no gene assigned.
- acetone cytosol cytosol <=> acetone mitochondrial matrix mitochondrial matrix in the only_compartment. acetone transport mitochondrial inner membrane, no gene assigned.
- acetone mitochondrial matrix mitochondrial matrix <=> acetone mitochondrial matrix mitochondrial matrix ex in the only_compartment. ID_13810_mitochondrial_matrix_tr, no gene assigned.
- acetone cytosol cytosol <=> acetone cytosol cytosol ex in the only_compartment. ID_13810_cytosol_tr, no gene assigned.
- acetoacetate mitochondrial matrix mitochondrial matrix + ADP [ADP] mitochondrial matrix mitochondrial matrix <=> acetoacetate cytosol cytosol + ADP [ADP] cytosol cytosol in the only_compartment. acetoacetate export mitochondrial membrane, no gene assigned.
- acetoacetate cytosol cytosol <=> acetoacetate blood circulation blood circulation in the only_compartment. acetoacetate export plasma membrane, no gene assigned.
- acetoacetate blood circulation blood circulation <=> acetoacetate blood circulation blood circulation ex in the only_compartment. ID_13809_blood_circulation_tr, no gene assigned.
- acetoacetate cytosol cytosol <=> acetoacetate mitochondrial matrix mitochondrial matrix in the only_compartment. acetoacetate transport mitochondrial inner membrane, no gene assigned.
- acetoacetate mitochondrial matrix mitochondrial matrix <=> acetoacetate mitochondrial matrix mitochondrial matrix ex in the only_compartment. ID_13809_mitochondrial_matrix_tr, no gene assigned.
- acetoacetate cytosol cytosol <=> acetoacetate cytosol cytosol ex in the only_compartment. ID_13809_cytosol_tr, no gene assigned.
- L-aspartate mitochondrial matrix mitochondrial matrix + alpha-ketoglutarate mitochondrial matrix mitochondrial matrix <=> L-glutamate mitochondrial matrix mitochondrial matrix + oxaloacetate [OA] mitochondrial matrix mitochondrial matrix in the only_compartment. aspartate transaminase [AST] mitochondrial matrix, no gene assigned.
- alpha-ketoglutarate mitochondrial matrix mitochondrial matrix + L-alanine mitochondrial matrix mitochondrial matrix <=> L-glutamate mitochondrial matrix mitochondrial matrix + pyruvate [pyr] mitochondrial matrix mitochondrial matrix in the only_compartment. alanine transaminase [ALT] mitochondrial matrix, no gene assigned.
- L-glutamine mitochondrial matrix mitochondrial matrix + H2O mitochondrial matrix mitochondrial matrix <=> L-glutamate mitochondrial matrix mitochondrial matrix + NH3 mitochondrial matrix mitochondrial matrix in the only_compartment. glutaminase mitochondrial matrix, no gene assigned.
- H2O mitochondrial matrix mitochondrial matrix + L-cysteine mitochondrial matrix mitochondrial matrix <=> H2S mitochondrial matrix mitochondrial matrix + NH3 mitochondrial matrix mitochondrial matrix + pyruvate [pyr] mitochondrial matrix mitochondrial matrix in the only_compartment. cystathionine gamma-lyase mitochondrial matrix, no gene assigned.
- NH3 cytosol cytosol <=> NH3 mitochondrial matrix mitochondrial matrix in the only_compartment. ammonia transport mitochondrial membrane, no gene assigned.
- NH3 mitochondrial matrix mitochondrial matrix <=> NH3 mitochondrial matrix mitochondrial matrix ex in the only_compartment. ID_13612_mitochondrial_matrix_tr, no gene assigned.
- pyruvate [pyr] mitochondrial matrix mitochondrial matrix <=> pyruvate [pyr] mitochondrial matrix mitochondrial matrix ex in the only_compartment. ID_13917_mitochondrial_matrix_tr, no gene assigned.
- H2S mitochondrial matrix mitochondrial matrix <=> H2S cytosol cytosol in the only_compartment. H2S diffusion (mito) mitochondrial inner membrane, no gene assigned.
- H2S cytosol cytosol <=> H2S blood circulation blood circulation in the only_compartment. H2S diffusion plasma membrane, no gene assigned.
- H2S blood circulation blood circulation <=> H2S blood circulation blood circulation ex in the only_compartment. ID_14035_blood_circulation_tr, no gene assigned.
- H2S cytosol cytosol <=> H2S cytosol cytosol ex in the only_compartment. ID_14035_cytosol_tr, no gene assigned.
- H2S mitochondrial matrix mitochondrial matrix <=> H2S mitochondrial matrix mitochondrial matrix ex in the only_compartment. ID_14035_mitochondrial_matrix_tr, no gene assigned.
- L-valine mitochondrial matrix mitochondrial matrix + alpha-ketoglutarate mitochondrial matrix mitochondrial matrix <=> L-glutamate mitochondrial matrix mitochondrial matrix + 3-methyl-2-oxobutanoic acid mitochondrial matrix mitochondrial matrix in the only_compartment. branched-chain-amino-acid transaminase mitochondrial matrix, no gene assigned.
- L-leucine mitochondrial matrix mitochondrial matrix + alpha-ketoglutarate mitochondrial matrix mitochondrial matrix <=> L-glutamate mitochondrial matrix mitochondrial matrix + 4-methyl-2-oxopentanoic acid mitochondrial matrix mitochondrial matrix in the only_compartment. leucine transaminase mitochondrial matrix, no gene assigned.
- L-glutamate mitochondrial matrix mitochondrial matrix <=> L-glutamate mitochondrial matrix mitochondrial matrix ex in the only_compartment. ID_13650_mitochondrial_matrix_tr, no gene assigned.
- 4-methyl-2-oxopentanoic acid mitochondrial matrix mitochondrial matrix <=> 4-methyl-2-oxopentanoic acid mitochondrial matrix mitochondrial matrix ex in the only_compartment. ID_14015_mitochondrial_matrix_tr, no gene assigned.
- 3-methyl-2-oxobutanoic acid mitochondrial matrix mitochondrial matrix <=> 3-methyl-2-oxobutanoic acid mitochondrial matrix mitochondrial matrix ex in the only_compartment. ID_14029_mitochondrial_matrix_tr, no gene assigned.
- GTP mitochondrial matrix mitochondrial matrix + oxaloacetate [OA] mitochondrial matrix mitochondrial matrix <=> CO2 mitochondrial matrix mitochondrial matrix + phosphoenolpyruvate [PEP] mitochondrial matrix mitochondrial matrix + GDP mitochondrial matrix mitochondrial matrix in the only_compartment. Phosphoenolpyruvate carboxykinase (GTP) [PEPCK] mitochondrial matrix, no gene assigned.
- phosphoenolpyruvate [PEP] mitochondrial matrix mitochondrial matrix <=> phosphoenolpyruvate [PEP] mitochondrial matrix mitochondrial matrix ex in the only_compartment. ID_14341_mitochondrial_matrix_tr, no gene assigned.
- oxaloacetate [OA] mitochondrial matrix mitochondrial matrix <=> oxaloacetate [OA] mitochondrial matrix mitochondrial matrix ex in the only_compartment. ID_14191_mitochondrial_matrix_tr, no gene assigned.
- N-Acetyl-L-glutamate mitochondrial matrix mitochondrial matrix <=> N-Acetyl-L-glutamate mitochondrial matrix mitochondrial matrix ex in the only_compartment. ID_13911_mitochondrial_matrix_tr, no gene assigned.
- (S)-3-methyl-2-oxopentanoic acid mitochondrial matrix mitochondrial matrix <=> (S)-3-methyl-2-oxopentanoic acid mitochondrial matrix mitochondrial matrix ex in the only_compartment. ID_14002_mitochondrial_matrix_tr, no gene assigned.
- L-aspartate blood circulation blood circulation <=> L-aspartate cytosol cytosol in the only_compartment. aspartate import plasma membrane, no gene assigned.
- L-aspartate cytosol cytosol <=> L-aspartate cytosol cytosol ex in the only_compartment. ID_14072_cytosol_tr, no gene assigned.
- L-2-aminoadipic acid cytosol cytosol + alpha-ketoglutarate cytosol cytosol <=> L-glutamate cytosol cytosol + 2-oxoadipic acid cytosol cytosol in the only_compartment. 2-aminoadipate transaminase cytosol, no gene assigned.
- L-glutamate cytosol cytosol <=> L-glutamate cytosol cytosol ex in the only_compartment. ID_13650_cytosol_tr, no gene assigned.
- 2-oxoadipic acid cytosol cytosol + alpha-ketoglutarate mitochondrial matrix mitochondrial matrix <=> 2-oxoadipic acid mitochondrial matrix mitochondrial matrix + alpha-ketoglutarate cytosol cytosol in the only_compartment. T0009 ODC mitochondrial membrane, no gene assigned.
- alpha-ketoglutarate cytosol cytosol + 02 cytosol cytosol + L-proline cytosol cytosol <=> CO2 cytosol cytosol + succinate cytosol cytosol + trans-4-hydroxy-L-proline cytosol cytosol in the only_compartment. procollagen-proline dioxygenase cytosol, no gene assigned.
- trans-4-hydroxy-L-proline cytosol cytosol <=> trans-4-hydroxy-L-proline cytosol cytosol ex in the only_compartment. ID_14271_cytosol_tr, no gene assigned.
- alpha-ketoglutarate cytosol cytosol + succinate mitochondrial matrix mitochondrial matrix <=> alpha-ketoglutarate mitochondrial matrix mitochondrial matrix + succinate cytosol cytosol in the only_compartment. ketoglutarate/malate carrier mitochondrial membrane, no gene assigned.
- alpha-ketoglutarate mitochondrial matrix mitochondrial matrix <=> alpha-ketoglutarate mitochondrial matrix mitochondrial matrix ex in the only_compartment. ID_13780_mitochondrial_matrix_tr, no gene assigned.
- citrate cytosol cytosol + succinate mitochondrial matrix mitochondrial matrix <=> citrate mitochondrial matrix mitochondrial matrix + succinate cytosol cytosol in the only_compartment. citrate/malate carrier mitochondrial membrane, no gene assigned.
- citrate mitochondrial matrix mitochondrial matrix <=> isocitrate mitochondrial matrix mitochondrial matrix in the only_compartment. cis-aconitase mitochondrial matrix, no gene assigned.
- isocitrate mitochondrial matrix mitochondrial matrix <=> isocitrate mitochondrial matrix mitochondrial matrix ex in the only_compartment. ID_14113_mitochondrial_matrix_tr, no gene assigned.
- citrate mitochondrial matrix mitochondrial matrix <=> citrate mitochondrial matrix mitochondrial matrix ex in the only_compartment. ID_14112_mitochondrial_matrix_tr, no gene assigned.
- succinate cytosol cytosol <=> succinate cytosol cytosol ex in the only_compartment. ID_14272_cytosol_tr, no gene assigned.
- H2O cytosol cytosol + 2-oxoglutaramic acid cytosol cytosol <=> NH3 cytosol cytosol + alpha-ketoglutarate cytosol cytosol in the only_compartment. 2-Oxoglutaramate amidohydrolase cytosol, no gene assigned.
- H2O cytosol cytosol + AMP [AMP] cytosol cytosol <=> IMP cytosol cytosol + NH3 cytosol cytosol in the only_compartment. AMP deaminase cytosol, no gene assigned.
- L-serine cytosol cytosol <=> NH3 cytosol cytosol + pyruvate [pyr] cytosol cytosol in the only_compartment. L-serine ammonia-lyase cytosol, no gene assigned.
- H2O cytosol cytosol + adenosine cytosol cytosol <=> NH3 cytosol cytosol + inosine cytosol cytosol in the only_compartment. adenosine deaminase cytosol, no gene assigned.
- NH3 blood circulation blood circulation <=> NH3 cytosol cytosol in the only_compartment. NH3 transport plasma membrane, no gene assigned.
- NH3 cytosol cytosol <=> NH3 cytosol cytosol ex in the only_compartment. ID_13612_cytosol_tr, no gene assigned.
- inosine cytosol cytosol <=> inosine cytosol cytosol ex in the only_compartment. ID_14821_cytosol_tr, no gene assigned.
- C05946 cytosol cytosol <=> glyoxylic acid cytosol cytosol + pyruvate [pyr] cytosol cytosol in the only_compartment. D-4-Hydroxy-2-oxoglutarate glyoxylate-lyase cytosol, no gene assigned.
- C05527 cytosol cytosol <=> sulfur dioxide cytosol cytosol + pyruvate [pyr] cytosol cytosol in the only_compartment. 1.0 C05527 <=> 1.0 C00022 + 1.0 C09306 cytosol, no gene assigned.
- pyruvate [pyr] cytosol cytosol <=> pyruvate [pyr] cytosol cytosol ex in the only_compartment. ID_13917_cytosol_tr, no gene assigned.
- sulfur dioxide cytosol cytosol <=> sulfur dioxide cytosol cytosol ex in the only_compartment. ID_14816_cytosol_tr, no gene assigned.
- glyoxylic acid cytosol cytosol <=> glyoxylic acid cytosol cytosol ex in the only_compartment. ID_14097_cytosol_tr, no gene assigned.
- IMP cytosol cytosol + H2O cytosol cytosol <=> N-Formylaminoimidazole-4-carboxyamide ribonucleotide [FAICAR] cytosol cytosol in the only_compartment. IMP synthase cytosol, no gene assigned.
- 10-formyltetrahydrofolic acid cytosol cytosol + 5-Aminoimidazole-4-carboxamide ribonucleotide [AICAR] cytosol cytosol <=> N-Formylaminoimidazole-4-carboxyamide ribonucleotide [FAICAR] cytosol cytosol + (6S)-5,6,7,8-tetrahydrofolic acid cytosol cytosol in the only_compartment. AICAR transformylase cytosol, no gene assigned.
- 10-formyltetrahydrofolic acid cytosol cytosol + Glycinamide ribonucleotide [GAR] cytosol cytosol <=> Formylglycinamide ribonucleotide [FGAR] cytosol cytosol + (6S)-5,6,7,8-tetrahydrofolic acid cytosol cytosol in the only_compartment. phosphoribosylglycinamide formyltransferase [GARFT] cytosol, no gene assigned.
- H2O cytosol cytosol + (6R)-5,10-methenyltetrahydrofolic acid cytosol cytosol + Glycinamide ribonucleotide [GAR] cytosol cytosol <=> Formylglycinamide ribonucleotide [FGAR] cytosol cytosol + (6S)-5,6,7,8-tetrahydrofolic acid cytosol cytosol in the only_compartment. phosphoribosylglycinamide formyltransferase [GARFT] cytosol, no gene assigned.
- (6S)-5,6,7,8-tetrahydrofolic acid cytosol cytosol <=> (6S)-5,6,7,8-tetrahydrofolic acid cytosol cytosol ex in the only_compartment. ID_13610_cytosol_tr, no gene assigned.
- Formylglycinamide ribonucleotide [FGAR] cytosol cytosol <=> Formylglycinamide ribonucleotide [FGAR] cytosol cytosol ex in the only_compartment. ID_13745_cytosol_tr, no gene assigned.
- N-Formylaminoimidazole-4-carboxyamide ribonucleotide [FAICAR] cytosol cytosol <=> N-Formylaminoimidazole-4-carboxyamide ribonucleotide [FAICAR] cytosol cytosol ex in the only_compartment. ID_14928_cytosol_tr, no gene assigned.
- IMP cytosol cytosol <=> IMP cytosol cytosol ex in the only_compartment. ID_13960_cytosol_tr, no gene assigned.
- alpha-ketoglutarate cytosol cytosol <=> alpha-ketoglutarate cytosol cytosol ex in the only_compartment. ID_13780_cytosol_tr, no gene assigned.
- 2-oxoadipic acid mitochondrial matrix mitochondrial matrix <=> 2-oxoadipic acid mitochondrial matrix mitochondrial matrix ex in the only_compartment. ID_14876_mitochondrial_matrix_tr, no gene assigned.
- 2-oxoadipic acid cytosol cytosol <=> 2-oxoadipic acid cytosol cytosol ex in the only_compartment. ID_14876_cytosol_tr, no gene assigned.
- succinic semialdehyde cytosol cytosol <=> succinic semialdehyde cytosol cytosol ex in the only_compartment. ID_22008_cytosol_tr, no gene assigned.
- NAD [NAD] cytosol cytosol <=> NAD [NAD] cytosol cytosol ex in the only_compartment. ID_13620_cytosol_tr, no gene assigned.
- 5,6,7,8-tetrahydrobiopterin cytosol cytosol + L-phenylalanine cytosol cytosol + 02 cytosol cytosol <=> H2O cytosol cytosol + L-tyrosine cytosol cytosol + 6,7-dihydrobiopterin cytosol cytosol in the only_compartment. 6,7-dihydropteridine reductase cytosol, no gene assigned.
- L-tyrosine blood circulation blood circulation <=> L-tyrosine cytosol cytosol in the only_compartment. T0031 Tyrosine importer plasma membrane, no gene assigned.
- L-tyrosine cytosol cytosol <=> L-tyrosine cytosol cytosol ex in the only_compartment. ID_13781_cytosol_tr, no gene assigned.
- 6,7-dihydrobiopterin cytosol cytosol <=> 6,7-dihydrobiopterin cytosol cytosol ex in the only_compartment. ID_13839_cytosol_tr, no gene assigned.
- 5,6,7,8-tetrahydrobiopterin cytosol cytosol <=> 5,6,7,8-tetrahydrobiopterin cytosol cytosol ex in the only_compartment. ID_13840_cytosol_tr, no gene assigned.
- NADPH cytosol cytosol <=> NADPH cytosol cytosol ex in the only_compartment. ID_13686_cytosol_tr, no gene assigned.